AGORA2 Enorma massiliensis phI: Aminosugar metabolism
Organism: Enorma massiliensis phI
14 reactions and 11 genes.

1. N-acetylgalactosamine-6-phosphate amidohydrolase, EC 3.5.1.25
   N-Acetyl-D-galactosamine 6-phosphate + H2O -> Acetate + D-galactosamine-6-phosphate  (cytosol)
   Genes: nagA or nagA

2. N-acetylmannosamine 6-phosphate epimerase, EC 5.1.3.9
   N-acetyl-D-mannosamine 6-phosphate(2-) <-> N-acetyl-D-glucosamine 6-phosphate(2-)  (cytosol)
   Genes: HGEM_RS06595

3. N-Acetylglucosamine-6-Phosphate Deacetylase, EC 3.5.1.25
   N-acetyl-D-glucosamine 6-phosphate(2-) + H2O -> Acetate + D-Glucosamine 6-phosphate  (cytosol)
   Genes: nagA or nagA

4. Glucosamine-6-Phosphate Deaminase, EC 3.5.99.6
   D-Glucosamine 6-phosphate + H2O -> D-Fructose 6-phosphate + Ammonium  (cytosol)
   Genes: HGEM_RS09430 or nagB

5. Glutamine-Fructose-6-Phosphate Transaminase, EC 2.6.1.16
   D-Fructose 6-phosphate + L-glutamine -> D-Glucosamine 6-phosphate + L-glutamate  (cytosol)
   Genes: glmS

6. UDP-N-Acetylglucosamine Diphosphorylase, EC 2.7.7.23
   N-Acetyl-D-glucosamine 1-phosphate + H+ + UTP -> Diphosphate + UDP-N-acetyl-alpha-D-glucosamine(2-)  (cytosol)
   Genes: glmU and glmU

7. UDP-N-acetylglucosamine 2-epimerase, EC 5.1.3.14
   UDP-N-acetyl-alpha-D-glucosamine(2-) <-> UDP-N-acetyl-D-mannosamine  (cytosol)
   Genes: wecB or wecB

8. beta-1,4-N-acetylmannosaminyltransferase, EC 2.4.1.187
   UDP-N-acetyl-D-mannosamine + Undecaprenyl diphospho N-acetyl-glucosamine <-> N-Acetyl-beta-D-mannosaminyl-1,4-N-acetyl-D- glucosaminyldiphosphoundecaprenol + H+ + UDP  (cytosol)

9. UDP-N-acetyl-D-mannosamine oxidoreductase, EC 1.1.1.336
   H2O + 2 NAD+ + UDP-N-acetyl-D-mannosamine -> 3 H+ + 2 NADH + UDP-N-acetyl-D-mannosaminouronate  (cytosol)
   Genes: HGEM_RS05725

10. UDP-N-acetyl-D-glucosamine 2-epimerase (Hydrolysis), EC 3.2.1.183, 5.1.3.14, 5.1.3.7
   H2O + UDP-N-acetyl-alpha-D-glucosamine(2-) <-> N-acetyl-D-mannosamine + H+ + UDP  (cytosol)
   Genes: wecB or wecB

11. UDP-N-Acetylglucosamine 4-Epimerase, EC 5.1.3.7
   UDP-N-acetyl-alpha-D-glucosamine(2-) <-> UDP-N-acetyl-D-galactosamine(2-)  (cytosol)

12. UDP-N-acetylglucosamine acyltransferase, EC 2.3.1.129
   (R)-3-Hydroxytetradecanoyl-[acyl-carrier protein] + UDP-N-acetyl-alpha-D-glucosamine(2-) <-> acyl carrier protein + UDP-3-O-(3-hydroxytetradecanoyl)-N-acetylglucosamine  (cytosol)
   Genes: HGEM_RS05600

13. UDP-N-acetylglucosamine 1-carboxyvinyltransferase (EC 2.5.1.7)
   Phosphoenolpyruvate + UDP-N-acetyl-alpha-D-glucosamine(2-) <-> phosphate + UDP-N-acetyl-3-O-(1-carboxyvinyl)-D-glucosamine  (cytosol)
   Genes: murA

14. UDPgalactopyranose mutase, EC 5.4.99.9
   UDP-D-galactose(2-) -> UDP-D-galacto-1,4-furanose  (cytosol)
   Genes: glf